One subsystem of E3R11 (sirno/niche_expansion_data), a genome-scale metabolic model of an organism or community that the file does not name: 13 reactions and 19 genes.
The model file names no subsystems; reactions are grouped by the subsystem or pathway that their identifiers have in BiGG, VMH, KEGG or MetaCyc, so a group may be only a fragment of its pathway.

1. Oxoglutarate dehydrogenase (dihydrolipoamide S-succinyltransferase), EC 2.3.1.61
   CoA + S Succinyldihydrolipoamide -> Succinyl-CoA + Dihydrolipoamide  (cytosol)

2. Succinyl-CoA synthetase (ADP-forming), EC 6.2.1.5
   ATP + CoA + Succinate <-> ADP + Phosphate + Succinyl-CoA  (cytosol)
   Genes: SEED_fig_6666666_304704_peg_888 and SEED_fig_6666666_304704_peg_889

3. Fumarate reductase
   Fumarate + Menaquinol 8 -> Menaquinone 8 + Succinate  (cytosol)
   Genes: (SEED_fig_6666666_304704_peg_2028 and SEED_fig_6666666_304704_peg_2029 and SEED_fig_6666666_304704_peg_2030) or (SEED_fig_6666666_304704_peg_2028 and SEED_fig_6666666_304704_peg_2029 and SEED_fig_6666666_304704_peg_2031) or (SEED_fig_6666666_304704_peg_2028 and SEED_fig_6666666_304704_peg_2030 and SEED_fig_6666666_304704_peg_2031) or (SEED_fig_6666666_304704_peg_2028 and SEED_fig_6666666_304704_peg_2029 and SEED_fig_6666666_304704_peg_2030 and SEED_fig_6666666_304704_peg_2031)

4. Fumarate reductase, EC 1.3.99.1
   2-Demethylmenaquinol 8 + Fumarate -> 2-Demethylmenaquinone 8 + Succinate  (cytosol)
   Genes: (SEED_fig_6666666_304704_peg_2028 and SEED_fig_6666666_304704_peg_2029 and SEED_fig_6666666_304704_peg_2030) or (SEED_fig_6666666_304704_peg_2028 and SEED_fig_6666666_304704_peg_2029 and SEED_fig_6666666_304704_peg_2031) or (SEED_fig_6666666_304704_peg_2028 and SEED_fig_6666666_304704_peg_2030 and SEED_fig_6666666_304704_peg_2031) or (SEED_fig_6666666_304704_peg_2028 and SEED_fig_6666666_304704_peg_2029 and SEED_fig_6666666_304704_peg_2030 and SEED_fig_6666666_304704_peg_2031)

5. Fumarase, EC 4.2.1.2
   Fumarate + H2O <-> L-Malate  (cytosol)
   Genes: SEED_fig_6666666_304704_peg_21 or SEED_fig_6666666_304704_peg_972

6. Malate dehydrogenase, EC 1.1.1.37
   L-Malate + NAD+ <-> H+ + NADH + Oxaloacetate  (cytosol)
   Genes: SEED_fig_6666666_304704_peg_1370

7. Citrate synthase, EC 2.3.3.3
   Acetyl-CoA + H2O + Oxaloacetate -> Citrate + CoA + H+  (cytosol)
   Genes: SEED_fig_6666666_304704_peg_896

8. Aconitase, EC 4.2.1.3
   Citrate <-> Isocitrate  (cytosol)
   Genes: SEED_fig_6666666_304704_peg_2903 or SEED_fig_6666666_304704_peg_4204

9. Aconitase (half-reaction B, Isocitrate hydro-lyase), EC 4.2.1.3
   Cis-Aconitate + H2O <-> Isocitrate  (cytosol)
   Genes: SEED_fig_6666666_304704_peg_2903 or SEED_fig_6666666_304704_peg_4204

10. Isocitrate dehydrogenase (NADP), EC 1.1.1.42
   Isocitrate + NADP+ <-> 2-Oxoglutarate + CO2 + NADPH  (cytosol)
   Genes: SEED_fig_6666666_304704_peg_3587

11. 2-Oxogluterate dehydrogenase, EC 2.3.1.61
   2-Oxoglutarate + CoA + NAD+ -> CO2 + NADH + Succinyl-CoA  (cytosol)
   Genes: SEED_fig_6666666_304704_peg_4187 and SEED_fig_6666666_304704_peg_890 and SEED_fig_6666666_304704_peg_891

12. Aconitase (half-reaction A, Citrate hydro-lyase), EC 4.2.1.3
   Citrate <-> Cis-Aconitate + H2O  (cytosol)
   Genes: SEED_fig_6666666_304704_peg_2903 or SEED_fig_6666666_304704_peg_4204

13. Succinate dehydrogenase, EC 1.3.5.1
   FADH2 + Fumarate -> FAD + Succinate  (cytosol)
   Genes: SEED_fig_6666666_304704_peg_892 and SEED_fig_6666666_304704_peg_893 and SEED_fig_6666666_304704_peg_895

Subsystem: Citric Acid Cycle